Folate metabolism in Salmonella enterica subsp enterica serovar Agona str SH11G1113
Subsystem of AGORA2 Salmonella enterica subsp enterica serovar Agona str SH11G1113, a genome-scale metabolic model of Salmonella enterica subsp enterica serovar Agona str SH11G1113, version 2.01. It holds 28 reactions and 29 genes.

- chorismate + L-glutamine => 4-amino-4-deoxychorismate + L-glutamate in the cytosol. 4-amino-4-deoxychorismate synthase (EC 2.6.1.85), encoded by 1263410.4.3587_22.peg or 1263410.4.4442_21.peg.
- 4-amino-4-deoxychorismate => 4-Aminobenzoate + proton + Pyruvate in the cytosol. 4-aminobenzoate synthase (EC 4.1.3.38), encoded by 1263410.4.513.peg.
- 2-Amino-4-hydroxy-6-hydroxymethyl-7,8-dihydropteridine + 4-Aminobenzoate => Dihydropteroate + Water in the cytosol. dihydropteroate synthase (EC 2.5.1.15), encoded by (F434_RS36155 or WP_000764711.1) or WP_000445179.1.
- ATP + Dihydropteroate + L-glutamate => ADP + 7,8-Dihydrofolate + proton + hydrogenphosphate in the cytosol. dihydrofolate synthase (EC 6.3.2.12), encoded by 1263410.4.267_11_19.peg.
- 7,8-Dihydrofolate + Nicotinamide adenine dinucleotide phosphate <=> Folate + Nicotinamide adenine dinucleotide phosphate - reduced in the cytosol. dihydrofolate reductase (EC 1.5.1.3), encoded by F434_RS40685 or WP_000624379.1.
- 7,8-Dihydrofolate + proton + Nicotinamide adenine dinucleotide phosphate - reduced <=> Nicotinamide adenine dinucleotide phosphate + 5,6,7,8-Tetrahydrofolate in the cytosol. Dihydrofolate Reductase (EC 1.5.1.3), encoded by 1263410.4.3394_12.peg.
- 5-formyltetrahydrofolate(2-) + L-glutamate <=> proton + N-Formyl-L-glutamate + 5,6,7,8-Tetrahydrofolate in the cytosol. 5-Formyltetrahydrofolate:L-glutamate N-formiminotransferase, encoded by F434_RS35325 or WP_001285165.1.
- ATP + L-glutamate + 5,6,7,8-Tetrahydrofolate => ADP + proton + hydrogenphosphate + Tetrahydrofolyl-[Glu](2) in the cytosol. TetrahydrofolateL-glutamate gamma-ligase (ADP-forming) (EC 6.3.2.17), encoded by 1263410.4.267_11_19.peg.
- 5-Formiminotetrahydrofolate + L-glutamate <=> N-Formimidoyl-L-glutamate + proton + 5,6,7,8-Tetrahydrofolate in the cytosol. Glutamate formiminotransferase (EC 2.1.2.5) @ Glutamate formyltransferase, encoded by WP_001285165.1 or F434_RS35325.
- Glycine + Nicotinamide adenine dinucleotide + 5,6,7,8-Tetrahydrofolate => Carbon dioxide + 5,10-Methylenetetrahydrofolate + Nicotinamide adenine dinucleotide - reduced + Ammonium in the cytosol. Glycine Cleavage System (EC 2.1.2.10), encoded by WP_000972961.1 or (WP_001028589.1 or F434_RS47015).
- 5-Methyltetrahydrofolate + Nicotinamide adenine dinucleotide phosphate <=> 2 proton + 5,10-Methylenetetrahydrofolate + Nicotinamide adenine dinucleotide phosphate - reduced in the cytosol. methylenetetrahydrofolate reductase NADPH2 (EC 1.5.1.20), encoded by WP_000007508.1 or F434_RS38740.
- 5,10-Methylenetetrahydrofolate + Nicotinamide adenine dinucleotide phosphate <=> 5,10-Methenyltetrahydrofolate + Nicotinamide adenine dinucleotide phosphate - reduced in the cytosol. Methylenetetrahydrofolate Dehydrogenase (NADP) (EC 1.5.1.5), encoded by F434_RS28450 and F434_RS28450.
- 5-formyltetrahydrofolate(2-) + proton <=> Water + 5,10-Methenyltetrahydrofolate in the cytosol. aminomethyltransferase, encoded by WP_001028589.1 or F434_RS47015.
- Water + 5,10-Methenyltetrahydrofolate <=> 10-Formyltetrahydrofolate + proton in the cytosol. Methenyltetrahydrofolate Cyclohydrolase (EC 3.5.4.9), encoded by F434_RS28450 and F434_RS28450.
- 10-Formyltetrahydrofolate + ATP + 4 L-glutamate => 10-formyltetrahydrofolate-[Glu](5) + ADP + 3 Water + proton + hydrogenphosphate in the cytosol. Folylpolyglutamate Synthetase (10Fthf) (EC 6.3.2.17), encoded by F434_RS25935 and F434_RS25935.
- 10-Formyltetrahydrofolate + Water => Formate + proton + 5,6,7,8-Tetrahydrofolate in the cytosol. formyltetrahydrofolate deformylase (EC 3.5.1.10), encoded by F434_RS32725 or WP_001191152.1.
- N2-Formyl-N1-(5-phospho-D-ribosyl)glycinamide + 2 proton + 5,6,7,8-Tetrahydrofolate <=> N1-(5-Phospho-D-ribosyl)glycinamide + Water + 5,10-Methenyltetrahydrofolate in the cytosol. rxn03005, encoded by WP_001028589.1 or F434_RS47015.
- 2-Amino-4-hydroxy-6-hydroxymethyl-7,8-dihydropteridine diphosphate + 4-Aminobenzoate => Dihydropteroate + Diphosphate in the cytosol. dihydropteroate synthase (EC 2.5.1.15), encoded by 1263410.4.2446.peg.
- meso-2,6-Diaminoheptanedioate + Water + Nicotinamide adenine dinucleotide phosphate <=> proton + L-2-Amino-6-oxopimelate + Nicotinamide adenine dinucleotide phosphate - reduced + Ammonium in the cytosol. Meso-diaminopimelate D-dehydrogenase (EC 1.4.1.16), encoded by 1263410.4.4594.peg.
- 7,8-dihydroneopterin 3-triphosphate(4-) + Water => Dihydroneopterin monophosphate + proton + Diphosphate in the cytosol. Dihydroneopterin triphosphate pyrophosphatase (EC 3.6.1.-), no gene assigned.
- Dihydroneopterin monophosphate + Water => Dihydroneopterin + hydrogenphosphate in the cytosol. Dihydroneopterin monophosphate dephosphorylase (EC 3.6.1.-), no gene assigned.
- Dihydroneopterin => 2-Amino-4-hydroxy-6-hydroxymethyl-7,8-dihydropteridine + glycolaldehyde in the cytosol. dihydroneopterin aldolase (EC 4.1.2.25), encoded by 1263410.4.4002_7.peg.
- 2-Amino-4-hydroxy-6-hydroxymethyl-7,8-dihydropteridine + ATP => 2-Amino-4-hydroxy-6-hydroxymethyl-7,8-dihydropteridine diphosphate + AMP + proton in the cytosol. 2-amino-4-hydroxy-6-hydroxymethyldihydropteridine diphosphokinase (EC 2.7.6.3), encoded by 1263410.4.3513.peg.
- 5-formyltetrahydrofolate(2-) + ATP => ADP + 5,10-Methenyltetrahydrofolate + hydrogenphosphate in the cytosol. 5-Formethyltetrahydrofolate Cyclo-Ligase (EC 6.3.3.2), encoded by (WP_006493293.1 or F434_RS37960) or WP_001263741.1.
- GTP + Water => Formamidopyrimidine nucleoside triphosphate in the cytosol. GTP 7, 8-8, 9-Dihydrolase (EC 3.5.4.16), encoded by F434_RS33495.
- Formamidopyrimidine nucleoside triphosphate + Water => 2,5-Diaminopyrimidine nucleoside triphosphate + Formate + proton in the cytosol. Formamidopyrimidine Nucleoside Triphosphate 7, 8-8, 9-Dihydrolase (EC 3.5.4.16), encoded by F434_RS33495.
- 2,5-Diaminopyrimidine nucleoside triphosphate => 2,5-Diamino-6-(5-triphosphoryl-3,4-trihydroxy-2-oxopentyl)- amino-4-oxopyrimidine in the cytosol. GTP 7, 8-8, 9-Dihydrolase (EC 3.5.4.16), encoded by F434_RS33495.
- 7,8-dihydroneopterin 3-triphosphate(4-) + Water => 2,5-Diamino-6-(5-triphosphoryl-3,4-trihydroxy-2-oxopentyl)- amino-4-oxopyrimidine in the cytosol. 2-Amino-4-Hydroxy-6- (Erythro-1, 2, 3-Trihydroxypropyl) Dihydropteridine Triphosphate 7, 8-8, 9-Dihydrolase (EC 3.5.4.16), encoded by F434_RS33495.

Genes: F434_RS35325, WP_001285165.1, 1263410.4.513.peg, 1263410.4.3587_22.peg, 1263410.4.4442_21.peg, 1263410.4.4594.peg, F434_RS40685, WP_000624379.1, 1263410.4.3394_12.peg, 1263410.4.267_11_19.peg, 1263410.4.4002_7.peg, F434_RS36155, WP_000764711.1, WP_000445179.1, 1263410.4.2446.peg, WP_001028589.1, F434_RS47015, F434_RS25935, WP_006493293.1, F434_RS37960, WP_001263741.1, F434_RS32725, WP_001191152.1, WP_000972961.1, 1263410.4.3513.peg, WP_000007508.1, F434_RS38740, F434_RS28450, F434_RS33495